One subsystem of iOR363 (SystemsBioinformatics/ecmtool), a genome-scale metabolic model of an organism or community that the file does not name: 4 reactions and 7 genes.
The model file names no subsystems; reactions are grouped by the subsystem or pathway that their identifiers have in BiGG, VMH, KEGG or MetaCyc, so a group may be only a fragment of its pathway.

1. glutaminase, EC 1.4.1.13, 1.4.7.1, 3.5.1.2
   gln-L + h2o -> glu-L + nh4  (cytoplasm)
   Genes: RHE_CH02311

2. glutamine synthetase, EC 6.3.1.2
   atp + glu-L + nh4 -> adp + gln-L + h + pi  (cytoplasm)
   Genes: RHE_PE00418 or RHE_CH03104 or RHE_CH02102 or RHE_CH00706 or RHE_CH02886 or RHE_CH01315

3. glutamate synthase (NADPH), EC 1.4.1.13
   akg + gln-L + h + nadph -> 2 glu-L + nadp  (cytoplasm)

4. Glutamate Decarboxylase, EC 4.1.1.15
   glu-L + h -> 4abut + co2  (cytoplasm)

Genes: RHE_CH02311, RHE_PE00418, RHE_CH03104, RHE_CH02102, RHE_CH00706, RHE_CH02886, RHE_CH01315

Subsystem: Glutamate metabolism